ubiquinol-9 biosynthesis (prokaryotic) in Oryza sativa
Subsystem of Oryza_sativa_SEED_model (dengxiao01/model_contorl), a genome-scale metabolic model of Oryza sativa. It holds 4 reactions and 2 genes.
The model file names no subsystems; reactions are grouped by the subsystem or pathway that their identifiers have in BiGG, VMH, KEGG or MetaCyc, so a group may be only a fragment of its pathway.

reaction | equation | compartment | EC | gene rule | PMID
rxn25468_m0: RXN-9241 | O2 + 2 H+ + 2-methoxy-6-(all-trans-nonaprenyl)phenol -> H2O + 2-methoxy-6-all trans-nonaprenyl-1,4-benzoquinol | mitochondria_0 | 1.14.3.- | unknown gene | -
rxn22111_m0: RXN-9242 | S-Adenosyl-L-methionine + 2-methoxy-6-all trans-nonaprenyl-1,4-benzoquinol -> S-Adenosyl-homocysteine + H+ + 2-methoxy-3-methyl-6-all-trans-nonaprenyl-1,4-benzoquinol | mitochondria_0 | 2.1.1.201 | LOC_Os01g74520.1 | -
rxn17428_m0: 3 Demethylubiquinone 9 3 O methyltransferase m0 | S-Adenosyl-L-methionine + 3-demethylubiquinol-9 <-> S-Adenosyl-homocysteine + H+ + 2,3-dimethoxy-5-methyl-6-[(2E,6E,10E,14E,18E,22E,26E,30E)-3,7,11,15,19,23,27,31,35-nonamethylhexatriaconta-2,6,10,14,18,22,26,30,34-nonaen-1-yl]benzene-1,4-diol | mitochondria_0 | 2.1.1.64 | LOC_Os06g05900.1 | -
rxn25469_m0: RXN-9243 | NADH + O2 + H+ + 2-methoxy-3-methyl-6-all-trans-nonaprenyl-1,4-benzoquinol <-> H2O + NAD + 3-demethylubiquinol-9 | mitochondria_0 | 1.14.-.- | unknown gene | -

Genes: LOC_Os06g05900.1, LOC_Os01g74520.1